filtered-Reactions.tbl (DriesClose/Validation-PaRMMoSaHN): L-arginine degradation VI (arginase 2 pathway)
Organism: an organism or community that the file does not name
5 reactions and 1 gene.

1. trans-4-Hydroxy-L-proline:NAD+ 5-oxidoreductase, EC 1.5.1.2
   NAD + trans-4-Hydroxy-L-proline -> 2 H+ + NADH + 3-Hydroxy-L-1-pyrroline-5-carboxylate  (cytosol)
   Genes: NOEMGP_21100

2. trans-4-Hydroxy-L-proline:NADP+ 5-oxidoreductase, EC 1.5.1.2
   NADP + trans-4-Hydroxy-L-proline -> 2 H+ + NADPH + 3-Hydroxy-L-1-pyrroline-5-carboxylate  (cytosol)
   Genes: NOEMGP_21100

3. L-Proline:NAD+ 5-oxidoreductase, EC 1.5.1.2
   2 H+ + NADH + 1-Pyrroline-5-carboxylate -> NAD + L-Proline  (cytosol)
   Genes: NOEMGP_21100

4. proline oxidase, EC 1.5.1.2
   L-Proline + Ubiquinone-8 -> H+ + 1-Pyrroline-5-carboxylate + Ubiquinol-8  (cytosol)
   Genes: NOEMGP_21100

5. L-Proline:NADP+ 5-oxidoreductase, EC 1.5.1.2
   2 H+ + NADPH + 1-Pyrroline-5-carboxylate -> NADP + L-Proline  (cytosol)
   Genes: NOEMGP_21100